Cardiolipin Biosynthesis CL(16:0/18:0/i-24:0/25:0) (PW207842)

Organism: Homo sapiens
Category: Metabolic

Description
Cardiolipin (CL) is an important component of the inner mitochondrial membrane where it constitutes about 20% of the total lipid composition. It is essential for the optimal function of numerous enzymes that are involved in mitochondrial energy metabolism (Wikipedia). Cardiolipin biosynthesis occurs mainly in the mitochondria, but there also exists an alternative synthesis route for CDP-diacylglycerol that takes place in the endoplasmic reticulum. This second route may supplement this pathway. All membrane-localized enzymes are coloured dark green in the image. First, dihydroxyacetone phosphate (or glycerone phosphate) from glycolysis is used by the cytosolic enzyme glycerol-3-phosphate dehydrogenase [NAD(+)] to synthesize sn-glycerol 3-phosphate. Second, the mitochondrial outer membrane enzyme glycerol-3-phosphate acyltransferase esterifies an acyl-group to the sn-1 position of sn-glycerol 3-phosphate to form 1-acyl-sn-glycerol 3-phosphate (lysophosphatidic acid or LPA). Third, the enzyme 1-acyl-sn-glycerol-3-phosphate acyltransferase converts LPA into phosphatidic acid (PA or 1,2-diacyl-sn-glycerol 3-phosphate) by esterifying an acyl-group to the sn-2 position of the glycerol backbone. PA is then transferred to the inner mitochondrial membrane to continue cardiolipin synthesis. Fourth, magnesium-dependent phosphatidate cytidylyltransferase catalyzes the conversion of PA into CDP-diacylglycerol. Fifth, CDP-diacylglycerol--glycerol-3-phosphate 3-phosphatidyltransferase synthesizes phosphatidylglycerophosphate (PGP). Sixth, phosphatidylglycerophosphatase and protein-tyrosine phosphatase dephosphorylates PGP to form phosphatidylglycerol (PG). Last, cardiolipin synthase catalyzes the synthesis of cardiolipin by transferring a phosphatidyl group from a second CDP-diacylglycerol to PG. It requires a divalent metal cation cofactor.

Proteins
Glycerol-3-phosphate dehydrogenase [NAD(+)], cytoplasmic (GPD1, P21695); 1-Acyl-sn-glycerol-3-phosphate acyltransferase epsilon (AGPAT5, Q9NUQ2); Phosphatidate cytidylyltransferase 2 (CDS2, O95674); CDP-diacylglycerol--glycerol-3-phosphate 3-phosphatidyltransferase, mitochondrial (PGS1, Q32NB8); Phosphatidylglycerophosphatase and protein-tyrosine phosphatase 1 (PTPMT1, Q8WUK0); Glycerol-3-phosphate acyltransferase

Genes in the diagram
GPAM

Metabolites
CDP-DG(16:0/18:0); Coenzyme A; Cytidine monophosphate; Cytidine triphosphate; Dihydroxyacetone phosphate; Glycerol 3-phosphate; Hydrogen Ion; LysoPA(16:0/0:0); NAD; NADH; PA(16:0/18:0); PG(16:0/16:0); PGP(16:0/18:0); Phosphate; Pyrophosphate; Stearoyl-CoA; Water

Reactions among these elements
1. Dihydroxyacetone phosphate + NADH => Glycerol 3-phosphate + NAD; catalyst: Glycerol-3-phosphate dehydrogenase [NAD(+)], cytoplasmic (GPD1)
2. LysoPA(16:0/0:0) + Stearoyl-CoA => PA(16:0/18:0) + Coenzyme A; catalyst: 1-Acyl-sn-glycerol-3-phosphate acyltransferase epsilon (AGPAT5)
3. Cytidine triphosphate + PA(16:0/18:0) => Pyrophosphate + CDP-DG(16:0/18:0); catalyst: Phosphatidate cytidylyltransferase 2 (CDS2)
4. CDP-DG(16:0/18:0) + Glycerol 3-phosphate => PGP(16:0/18:0) + Cytidine monophosphate; catalyst: CDP-diacylglycerol--glycerol-3-phosphate 3-phosphatidyltransferase, mitochondrial (PGS1)

References
PMID 16678169, PMID 21173190, PMID 22409430, PMID 16460752